One subsystem of EcuniculiEC3 (maureencarey/paradigm), a genome-scale metabolic model of an organism or community that the file does not name: 3 reactions and 4 genes.
The model file names no subsystems; reactions are grouped by the subsystem or pathway that their identifiers have in BiGG, VMH, KEGG or MetaCyc, so a group may be only a fragment of its pathway.

reaction | equation | compartment | EC | gene rule | PMID
Adenylate kinase (Inorganic triphosphate) | AMP + Inorganic triphosphate -> ADP + Diphosphate | cytosol | 2.7.4.3 | AEWR_060600-t26_1-p1 | -
5-Methylcytosine aminohydrolase | 5-Methylcytosine + H2O + H+ -> Ammonium + Thymine | cytosol | 3.5.4.1 | AEWR_092000-t26_1-p1 | -
CTP synthase  NH3 | ATP + Ammonium + UTP -> ADP + CTP + 2 H+ + Phosphate | cytosol | 6.3.4.2 | AEWR_110450-t26_1-p1 or AEWR_110870-t26_1-p1 | -

Subsystem: Nucleotide Metabolism